One subsystem of blankName (saracardoso/Metabolic_Models), a genome-scale metabolic model of Homo sapiens: 39 reactions and 38 genes.

1. MAR02368, EC 1.14.19.3
   H+ + linoleoyl-CoA + NADPH + O2 → gamma-linolenoyl-CoA + 2 H2O + NADP+  (cytosol)
   Genes: FADS2 or FADS1 or FADS3 Closed in the default model.

2. MAR02371, EC 2.3.1.199
   gamma-linolenoyl-CoA + H+ + malonyl-CoA → 3-oxo-dihomo-gamma-linolenoyl-CoA + CO2 + CoA  (cytosol)
   Genes: ELOVL5 or ELOVL1 or ELOVL4 or ELOVL3 or ELOVL7 or ELOVL6 or ELOVL2
   Evidence: PMID 10970790, 10970790

3. MAR02374
   3-oxo-dihomo-gamma-linolenoyl-CoA + H+ + NADPH → 3(S)-hydroxy-dihomo-gamma-linolenoyl-CoA + NADP+  (cytosol)

4. MAR02376
   3(S)-hydroxy-dihomo-gamma-linolenoyl-CoA → H2O + trans-2-cis,cis,cis-8,11,14-eicosatetraenoyl-CoA  (cytosol)

5. MAR02378, EC 1.3.1.93
   H+ + NADPH + trans-2-cis,cis,cis-8,11,14-eicosatetraenoyl-CoA → dihomo-gamma-linolenoyl-CoA + NADP+  (cytosol)
   Genes: TECR or TECRL
   Evidence: PMID 10970790, 10970790

6. MAR02380, EC 1.14.19.-
   dihomo-gamma-linolenoyl-CoA + H+ + NADPH + O2 → arachidonyl-CoA + 2 H2O + NADP+  (cytosol)
   Genes: FADS2 or FADS1 or FADS3 Closed in the default model.

7. MAR02383, EC 2.3.1.199
   arachidonyl-CoA + H+ + malonyl-CoA → 3-oxo-docosa-7,10,13,16-all-cis-tetraenoyl-CoA + CO2 + CoA  (cytosol)
   Genes: ELOVL5 or ELOVL1 or ELOVL4 or ELOVL3 or ELOVL7 or ELOVL6 or ELOVL2
   Evidence: PMID 10970790, 10970790

8. MAR02387, EC 1.1.1.330
   3-oxo-docosa-7,10,13,16-all-cis-tetraenoyl-CoA + H+ + NADPH → 3(S)-hydroxy-docosa-7,10,13,16-all-cis-tetraenoyl-CoA + NADP+  (cytosol)
   Genes: HSD17B12
   Evidence: PMID 10970790, 10970790

9. MAR02389, EC 4.2.1.134
   3(S)-hydroxy-docosa-7,10,13,16-all-cis-tetraenoyl-CoA → (2E,7Z,10Z,13Z,16Z)-docosapentaenoyl-CoA + H2O  (cytosol)
   Genes: HACD3 or HIGD2A or HACD1 or HACD4 or HACD2
   Evidence: PMID 10970790, 10970790

10. MAR02391
   (2E,7Z,10Z,13Z,16Z)-docosapentaenoyl-CoA + H+ + NADPH → (7Z,10Z,13Z,16Z)-docosatetraenoyl-CoA + NADP+  (cytosol)

11. MAR02393
   (7Z,10Z,13Z,16Z)-docosatetraenoyl-CoA + H+ + NADPH + O2 → (4Z,7Z,10Z,13Z,16Z)-docosapentaenoyl-CoA + 2 H2O + NADP+  (cytosol) Closed in the default model.

12. MAR02395, EC 2.3.1.199
   (7Z,10Z,13Z,16Z)-docosatetraenoyl-CoA + H+ + malonyl-CoA → 3-oxo-tetracosa-9,12,15,18-all-cis-tetraenoyl-CoA + CO2 + CoA  (cytosol)
   Genes: ELOVL5 or ELOVL1 or ELOVL4 or ELOVL3 or ELOVL7 or ELOVL6 or ELOVL2

13. MAR02397, EC 1.1.1.330
   3-oxo-tetracosa-9,12,15,18-all-cis-tetraenoyl-CoA + H+ + NADPH → 3(S)-hydroxy-tetracosa-12,15,18,21-all-cis-tetraenoyl-CoA + NADP+  (cytosol)
   Genes: HSD17B12
   Evidence: PMID 10970790, 10970790

14. MAR02399, EC 4.2.1.134
   3(S)-hydroxy-tetracosa-12,15,18,21-all-cis-tetraenoyl-CoA → 2-trans-9,12,15,18-all-cis-tetracosapentaenoyl-CoA + H2O  (cytosol)
   Genes: HACD3 or HIGD2A or HACD1 or HACD4 or HACD2
   Evidence: PMID 10970790, 10970790

15. MAR02401, EC 1.3.1.93
   2-trans-9,12,15,18-all-cis-tetracosapentaenoyl-CoA + H+ + NADPH → (9Z,12Z,15Z,18Z)-tetracosatetraenoyl-CoA + NADP+  (cytosol)
   Genes: TECR or TECRL
   Evidence: PMID 10970790, 10970790

16. MAR02403
   (9Z,12Z,15Z,18Z)-tetracosatetraenoyl-CoA + H+ + NADPH + O2 → (6Z,9Z,12Z,15Z,18Z)-tetracosapentaenoyl-CoA + 2 H2O + NADP+  (cytosol)

17. MAR02415, EC 2.3.1.199
   dihomo-gamma-linolenoyl-CoA + H+ + malonyl-CoA → 3-oxo-docosa-cis,cis,cis-10,13,16-trienoyl-CoA + CO2 + CoA  (cytosol)
   Genes: ELOVL5 or ELOVL1 or ELOVL4 or ELOVL3 or ELOVL7 or ELOVL6 or ELOVL2
   Evidence: PMID 10970790, 10970790

18. MAR02417, EC 1.1.1.330
   3-oxo-docosa-cis,cis,cis-10,13,16-trienoyl-CoA + H+ + NADPH → 3(S)-hydroxy-10,13,16-all-cis-docosatrienoyl-CoA + NADP+  (cytosol)
   Genes: HSD17B12
   Evidence: PMID 10970790, 10970790

19. MAR02419, EC 4.2.1.134
   3(S)-hydroxy-10,13,16-all-cis-docosatrienoyl-CoA → H2O + trans,cis,cis,cis-2,10,13,16-docosatetraenoyl-CoA  (cytosol)
   Genes: HACD3 or HIGD2A or HACD1 or HACD4 or HACD2
   Evidence: PMID 10970790, 10970790

20. MAR02421, EC 1.3.1.93
   H+ + NADPH + trans,cis,cis,cis-2,10,13,16-docosatetraenoyl-CoA → 10,13,16-docosatrienoyl-CoA + NADP+  (cytosol)
   Genes: TECR or TECRL
   Evidence: PMID 10970790, 10970790

21. MAR02408, EC 1.3.3.6
   (6Z,9Z,12Z,15Z,18Z)-tetracosapentaenoyl-CoA + O2 → H2O2 + trans-2-all-cis-6,9,12,15,18-tetracosahexaenoyl-CoA  (peroxisome)
   Genes: ACOX3 or ACOX1
   Evidence: PMID 11734209, 11734209

22. MAR02409, EC 4.2.1.17
   H2O + trans-2-all-cis-6,9,12,15,18-tetracosahexaenoyl-CoA → 3(S)-hydroxy-tetracosa-6,9,12,15,18-all-cis-pentaenoyl-CoA  (peroxisome)
   Genes: HADHA and EHHADH and ECI1 and ECI2
   Evidence: PMID 11734209, 11734209

23. MAR02410, EC 1.1.1.35, 1.1.1.211
   3(S)-hydroxy-tetracosa-6,9,12,15,18-all-cis-pentaenoyl-CoA + NAD+ → 3-oxo-all-cis-6,9,12,15,18-tetracosapentaenoyl-CoA + H+ + NADH  (peroxisome)
   Genes: ACAA1 and EHHADH and HSD17B4
   Evidence: PMID 11734209, 11734209

24. MAR02411, EC 2.3.1.16
   3-oxo-all-cis-6,9,12,15,18-tetracosapentaenoyl-CoA + CoA → (4Z,7Z,10Z,13Z,16Z)-docosapentaenoyl-CoA + acetyl-CoA  (peroxisome)
   Genes: ACAA1 and MYO5B
   Evidence: PMID 11734209, 11734209

25. MAR02423, EC 2.3.1.199
   H+ + linoleoyl-CoA + malonyl-CoA → 3-oxoeicosa-cis,cis-11,14-dienoyl-CoA + CO2 + CoA  (cytosol)
   Genes: ELOVL5 or ELOVL1 or ELOVL4 or ELOVL3 or ELOVL7 or ELOVL6 or ELOVL2
   Evidence: PMID 10970790, 10970790

26. MAR02426, EC 1.1.1.330
   3-oxoeicosa-cis,cis-11,14-dienoyl-CoA + H+ + NADPH → (3S)-hydroxy-eicosa-cis,cis-11,14-dienoyl-CoA + NADP+  (cytosol)
   Genes: HSD17B12
   Evidence: PMID 10970790, 10970790

27. MAR02428, EC 4.2.1.134
   (3S)-hydroxy-eicosa-cis,cis-11,14-dienoyl-CoA → H2O + trans,cis,cis-2,11,14-eicosatrienoyl-CoA  (cytosol)
   Genes: HACD3 or HIGD2A or HACD1 or HACD4 or HACD2
   Evidence: PMID 10970790, 10970790

28. MAR02430, EC 1.3.1.93
   H+ + NADPH + trans,cis,cis-2,11,14-eicosatrienoyl-CoA → (11Z,14Z)-eicosadienoyl-CoA + NADP+  (cytosol)
   Genes: TECR or TECRL
   Evidence: PMID 10970790, 10970790

29. MAR02433, EC 2.3.1.199
   (11Z,14Z)-eicosadienoyl-CoA + H+ + malonyl-CoA → 3-oxodocasa-cis,cis-13,16-dienoyl-CoA + CO2 + CoA  (cytosol)
   Genes: ELOVL5 or ELOVL1 or ELOVL4 or ELOVL3 or ELOVL7 or ELOVL6 or ELOVL2
   Evidence: PMID 10970790, 10970790

30. MAR02434, EC 1.1.1.330
   3-oxodocasa-cis,cis-13,16-dienoyl-CoA + H+ + NADPH → (3S)-hydroxy-docasa-cis,cis-13,16-dienoyl-CoA + NADP+  (cytosol)
   Genes: HSD17B12
   Evidence: PMID 10970790, 10970790

31. MAR02435, EC 4.2.1.134
   (3S)-hydroxy-docasa-cis,cis-13,16-dienoyl-CoA → H2O + trans,cis,cis-2,13,16-docasatrienoyl-CoA  (cytosol)
   Genes: HACD3 or HIGD2A or HACD1 or HACD4 or HACD2
   Evidence: PMID 10970790, 10970790

32. MAR02436, EC 1.3.1.93
   H+ + NADPH + trans,cis,cis-2,13,16-docasatrienoyl-CoA → (13Z,16Z)-docosadienoyl-CoA + NADP+  (cytosol)
   Genes: TECR or TECRL
   Evidence: PMID 10970790, 10970790

33. MAR03452, EC 1.3.8.7, 1.3.8.8, 1.3.8.9, 1.3.99.-
   FAD + gamma-linolenoyl-CoA → (2E,6Z,9Z,12Z)-octadecatetraenoyl-CoA + FADH2  (mitochondria)
   Genes: ACADVL or ACADL or ACADM or ACAD9
   Evidence: PMID 10407780, 7775433

34. MAR03453, EC 4.2.1.17
   (2E,6Z,9Z,12Z)-octadecatetraenoyl-CoA + H2O → 3(S)-hydroxy-(6Z,9Z,12Z)-octadecatrienoyl-CoA  (mitochondria)
   Genes: HADHA and EHHADH and ECHS1
   Evidence: PMID 10407780, 7775433

35. MAR03454, EC 1.1.1.35, 1.1.1.211
   3(S)-hydroxy-(6Z,9Z,12Z)-octadecatrienoyl-CoA + NAD+ ⇌ 3-oxo-(6Z,9Z,12Z)-octadecatrienoyl-CoA + H+ + NADH  (mitochondria)
   Genes: HSD17B10 and HADHA and HADH
   Evidence: PMID 10407780, 7775433

36. MAR03455, EC 2.3.1.16, 1.1.1.211
   (4Z,7Z,10Z)-hexadecatrienoyl-CoA + acetyl-CoA ⇌ 3-oxo-(6Z,9Z,12Z)-octadecatrienoyl-CoA + CoA  (mitochondria)
   Genes: HADHA and HADHB and ACAA2
   Evidence: PMID 10407780, 7775433

37. MAR03456, EC 1.3.8.7, 1.3.8.8, 1.3.8.9, 1.3.99.-
   (4Z,7Z,10Z)-hexadecatrienoyl-CoA + O2 → (2E,4Z,7Z,10Z)-hexadecatetraenoyl-CoA + H2O2  (mitochondria)
   Genes: ACADVL or ACADL or ACADM or ACAD9
   Evidence: PMID 10407780, 7775433

38. MAR03457, EC 1.3.1.34
   (2E,4Z,7Z,10Z)-hexadecatetraenoyl-CoA + H+ + NADPH ⇌ (3Z,7Z,10Z)-hexadecatrienoyl-CoA + NADP+  (mitochondria)
   Genes: DECR1 or DECR2
   Evidence: PMID 10407780, 7775433

39. MAR03458, EC 5.3.3.8
   (3Z,7Z,10Z)-hexadecatrienoyl-CoA → trans,cis,cis-2,7,10-hexadecatrienoyl-CoA  (mitochondria)
   Genes: ECI1 or ECI2
   Evidence: PMID 10407780, 7775433

Genes: FADS2, FADS1, FADS3, ELOVL5, ELOVL1, ELOVL4, ELOVL3, ELOVL7, ELOVL6, ELOVL2, TECR, TECRL, HSD17B12, HACD3, HIGD2A, HACD1, HACD4, HACD2, ACOX3, ACOX1, HADHA, EHHADH, ECI1, ECI2, ACAA1, HSD17B4, MYO5B, ACADVL, ACADL, ACADM, ACAD9, ECHS1, HSD17B10, HADH, HADHB, ACAA2, DECR1, DECR2

Subsystem: Omega-6 fatty acid metabolism